sophoraflavanone G biosynthesis in an organism or community that the file does not name
Subsystem of BR_LR_Cellulose (itsamit/BovineGut), a genome-scale metabolic model of an organism or community that the file does not name. It holds 3 reactions and 3 genes.
The model file names no subsystems; reactions are grouped by the subsystem or pathway that their identifiers have in BiGG, VMH, KEGG or MetaCyc, so a group may be only a fragment of its pathway.

1. dimethylallyl-diphosphate:leachianone-G 2''-dimethylallyltransferase (rxn14090_c0br), EC 2.5.1.71
   Leachianone G + DMAPP ⇌ Sophoraflavanone G + PPi + H+  (c0br)
   Genes: fig|6666666.1104739.peg.504

2. dimethylallyl-diphosphate:naringenin 8-dimethylallyltransferase (rxn14264_c0br), EC 2.5.1.70
   Naringenin + DMAPP ⇌ Flavaprenin + PPi + H+  (c0br)
   Genes: fig|6666666.1104739.peg.889

3. dimethylallyl-diphosphate:leachianone-G 2''-dimethylallyltransferase (rxn14090_c0lr), EC 2.5.1.71
   Leachianone G + DMAPP ⇌ Sophoraflavanone G + PPi + H+  (c0lr)
   Genes: fig|6666666.1104740.peg.2206

Genes: fig|6666666.1104739.peg.504, fig|6666666.1104739.peg.889, fig|6666666.1104740.peg.2206